Cardiolipin Biosynthesis CL(i-13:0/i-16:0/i-24:0/i-22:0) (SMP0058506, PW059431)

Organism: Homo sapiens
Category: Disease

Description:
Cardiolipin (CL) is an important component of the inner mitochondrial membrane where it constitutes about 20% of the total lipid composition. It is essential for the optimal function of numerous enzymes that are involved in mitochondrial energy metabolism. (Wikipedia) Cardiolipin biosynthesis occurs mainly in the mitochondria, but there also exists an alternative synthesis route for CDP-diacylglycerol that takes place in the endoplasmic reticulum. This second route may supplement this pathway. All membrane-localized enzymes are coloured dark green in the image. First, dihydroxyacetone phosphate (or glycerone phosphate) from glycolysis is used by the cytosolic enzyme glycerol-3-phosphate dehydrogenase [NAD(+)] to synthesize sn-glycerol 3-phosphate. Second, the mitochondrial outer membrane enzyme glycerol-3-phosphate acyltransferase esterifies an acyl-group to the sn-1 position of sn-glycerol 3-phosphate to form 1-acyl-sn-glycerol 3-phosphate (lysophosphatidic acid or LPA). Third, the enzyme 1-acyl-sn-glycerol-3-phosphate acyltransferase converts LPA into phosphatidic acid (PA or 1,2-diacyl-sn-glycerol 3-phosphate) by esterifying an acyl-group to the sn-2 position of the glycerol backbone. PA is then transferred to the inner mitochondrial membrane to continue cardiolipin synthesis. Fourth, magnesium-dependent phosphatidate cytidylyltransferase catalyzes the conversion of PA into CDP-diacylglycerol. Fifth, CDP-diacylglycerol--glycerol-3-phosphate 3-phosphatidyltransferase synthesizes phosphatidylglycerophosphate (PGP). Sixth, phosphatidylglycerophosphatase and protein-tyrosine phosphatase dephosphorylates PGP to form phosphatidylglycerol (PG). Last, cardiolipin synthase catalyzes the synthesis of cardiolipin by transferring a phosphatidyl group from a second CDP-diacylglycerol to PG. It requires a divalent metal cation cofactor. Newly synthesized cardiolipins undergo remodeling, a process carried out by the enzyme tafazzin. A mutated tafazzin gene disrupts this post-synthetic remodeling and causes Barth syndrome (BTHS), an X-linked human disease (PMID: 16973164). BTHS patients seem to lack acyl specificity and consequently, many potential cardiolipin species can exist (PMID: 16226238).

Reactions:
1. NADH + Dihydroxyacetone phosphate + Hydrogen Ion => NAD + Glycerol 3-phosphate; catalysed by Glycerol-3-phosphate dehydrogenase [NAD(+)], cytoplasmic (GPD1)
2. Isotridecanoyl-CoA + Glycerol 3-phosphate => Coenzyme A + LPA(i-13:0/0:0); catalysed by Glycerol-3-phosphate acyltransferase 1, mitochondrial (GPAM)
3. LPA(i-13:0/0:0) + Isohexadecanoyl-CoA => Coenzyme A + PA(i-13:0/i-16:0); catalysed by 1-acyl-sn-glycerol-3-phosphate acyltransferase epsilon (AGPAT5)
4. PA(i-13:0/i-16:0) + Cytidine triphosphate => CDP-DG(i-13:0/i-16:0) + Pyrophosphate; catalysed by Phosphatidate cytidylyltransferase 2 (CDS2); EC 2.7.7.41
5. CDP-DG(i-13:0/i-16:0) + Glycerol 3-phosphate => Cytidine monophosphate + PGP(i-13:0/i-16:0); catalysed by CDP-diacylglycerol--glycerol-3-phosphate 3-phosphatidyltransferase, mitochondrial (PGS1); EC 2.7.8.5
6. Water + PGP(i-13:0/i-16:0) => PG(i-13:0/i-16:0) + Phosphate; catalysed by Phosphatidylglycerophosphatase and protein-tyrosine phosphatase 1 (PTPMT1)
7. PG(i-13:0/i-16:0) + CDP-DG(i-24:0/i-22:0) => Cytidine monophosphate + CL(i-13:0/i-16:0/i-24:0/i-22:0); catalysed by Cardiolipin synthase (CRLS1)

Linked pathways:
Glycolysis via Dihydroxyacetone phosphate

Proteins:
Phosphatidate cytidylyltransferase 2 (CDS2, O95674); Cardiolipin synthase (CRLS1, Q9UJA2); CDP-diacylglycerol--glycerol-3-phosphate 3-phosphatidyltransferase, mitochondrial (PGS1, Q32NB8); Glycerol-3-phosphate acyltransferase 1, mitochondrial (GPAM, Q9HCL2); Glycerol-3-phosphate dehydrogenase [NAD(+)], cytoplasmic (GPD1, P21695); Phosphatidylglycerophosphatase and protein-tyrosine phosphatase 1 (PTPMT1, Q8WUK0); 1-acyl-sn-glycerol-3-phosphate acyltransferase epsilon (AGPAT5, Q9NUQ2)

Metabolites:
CDP-DG(i-13:0/i-16:0); CDP-DG(i-24:0/i-22:0); CL(i-13:0/i-16:0/i-24:0/i-22:0); Coenzyme A; Cytidine monophosphate; Cytidine triphosphate; Dihydroxyacetone phosphate; Glycerol 3-phosphate; Hydrogen Ion; Isohexadecanoyl-CoA; Isotridecanoyl-CoA; LPA(i-13:0/0:0); NAD; NADH; PA(i-13:0/i-16:0); PG(i-13:0/i-16:0); PGP(i-13:0/i-16:0); Phosphate; Pyrophosphate; Water

References:
PMID 16678169, PMID 21173190, PMID 22409430, PMID 18238778, PMID 16460752, PMID 24549054, PMID 7772607, PMID 14702039, PMID 17974005